Cardiolipin Biosynthesis CL(18:1(9Z)/22:5(7Z,10Z,13Z,16Z,19Z)/16:0/18:1(9Z)) (SMP0216092)

Organism: Homo sapiens
Category: Metabolite Pathway / Metabolic

Summary
Cardiolipin (CL) is an important component of the inner mitochondrial membrane where it constitutes about 20% of the total lipid composition. It is essential for the optimal function of numerous enzymes that are involved in mitochondrial energy metabolism (Wikipedia). Cardiolipin biosynthesis occurs mainly in the mitochondria, but there also exists an alternative synthesis route for CDP-diacylglycerol that takes place in the endoplasmic reticulum. This second route may supplement this pathway. All membrane-localized enzymes are coloured dark green in the image. First, dihydroxyacetone phosphate (or glycerone phosphate) from glycolysis is used by the cytosolic enzyme glycerol-3-phosphate dehydrogenase [NAD(+)] to synthesize sn-glycerol 3-phosphate. Second, the mitochondrial outer membrane enzyme glycerol-3-phosphate acyltransferase esterifies an acyl-group to the sn-1 position of sn-glycerol 3-phosphate to form 1-acyl-sn-glycerol 3-phosphate (lysophosphatidic acid or LPA). Third, the enzyme 1-acyl-sn-glycerol-3-phosphate acyltransferase converts LPA into phosphatidic acid (PA or 1,2-diacyl-sn-glycerol 3-phosphate) by esterifying an acyl-group to the sn-2 position of the glycerol backbone. PA is then transferred to the inner mitochondrial membrane to continue cardiolipin synthesis. Fourth, magnesium-dependent phosphatidate cytidylyltransferase catalyzes the conversion of PA into CDP-diacylglycerol. Fifth, CDP-diacylglycerol--glycerol-3-phosphate 3-phosphatidyltransferase synthesizes phosphatidylglycerophosphate (PGP). Sixth, phosphatidylglycerophosphatase and protein-tyrosine phosphatase dephosphorylates PGP to form phosphatidylglycerol (PG). Last, cardiolipin synthase catalyzes the synthesis of cardiolipin by transferring a phosphatidyl group from a second CDP-diacylglycerol to PG. It requires a divalent metal cation cofactor.

Reactions among these elements
1. Dihydroxyacetone phosphate + NADH => Glycerol 3-phosphate + NAD; catalyst: Glycerol-3-phosphate dehydrogenase [NAD(+)], cytoplasmic (GPD1)
2. Oleoyl-CoA + Glycerol 3-phosphate => Coenzyme A + LysoPA(18:1(9Z)/0:0); catalyst: Glycerol-3-phosphate acyltransferase (GPAM), glycerol-3-phosphate acyltransferase
3. LysoPA(18:1(9Z)/0:0) + Clupanodonoyl-CoA => PA(18:1(9Z)/22:5(7Z,10Z,13Z,16Z,19Z)) + Coenzyme A; catalyst: 1-Acyl-sn-glycerol-3-phosphate acyltransferase epsilon (AGPAT5)
4. Cytidine triphosphate + PA(18:1(9Z)/22:5(7Z,10Z,13Z,16Z,19Z)) => Pyrophosphate + CDP-DG(18:1(9Z)/22:5(7Z,10Z,13Z,16Z,19Z)); catalyst: Phosphatidate cytidylyltransferase 2 (CDS2)
5. CDP-DG(18:1(9Z)/22:5(7Z,10Z,13Z,16Z,19Z)) + Glycerol 3-phosphate => PGP(18:1(9Z)/22:5(7Z,10Z,13Z,16Z,19Z)) + Cytidine monophosphate; catalyst: CDP-diacylglycerol--glycerol-3-phosphate 3-phosphatidyltransferase, mitochondrial (PGS1)

Proteins
Glycerol-3-phosphate dehydrogenase [NAD(+)], cytoplasmic (GPD1, P21695); 1-Acyl-sn-glycerol-3-phosphate acyltransferase epsilon (AGPAT5, Q9NUQ2); Phosphatidate cytidylyltransferase 2 (CDS2, O95674); CDP-diacylglycerol--glycerol-3-phosphate 3-phosphatidyltransferase, mitochondrial (PGS1, Q32NB8); Phosphatidylglycerophosphatase and protein-tyrosine phosphatase 1 (PTPMT1, Q8WUK0); Cardiolipin synthase (CRLS1, Q9UJA2); Glycerol-3-phosphate acyltransferase

Genes in the diagram
GPAM

Metabolites
CDP-DG(16:0/18:1(9Z)); CDP-DG(18:1(9Z)/22:5(7Z,10Z,13Z,16Z,19Z)); Clupanodonoyl-CoA; Coenzyme A; Cytidine monophosphate; Cytidine triphosphate; Dihydroxyacetone phosphate; Glycerol 3-phosphate; Hydrogen Ion; LysoPA(18:1(9Z)/0:0); NAD; NADH; Oleoyl-CoA; PA(18:1(9Z)/22:5(7Z,10Z,13Z,16Z,19Z)); PG(16:0/16:0); PGP(18:1(9Z)/22:5(7Z,10Z,13Z,16Z,19Z)); Phosphate; Pyrophosphate; Water

References
PMID 16678169, PMID 21173190, PMID 22409430, PMID 16460752, PMID 24549054, PMID 7772607, PMID 14702039, PMID 17974005